E_rectale_ATCC33656 (cumbof/muODE): peptidoglycan maturation (meso-diaminopimelate containing)
Organism: an organism or community that the file does not name
5 reactions and 4 genes.

1. murein D,D-carboxypeptidase (murein5p5p) (periplasm) (rxn08892_c0), EC 3.4.16.4
   H2O + two linked disacharide pentapeptide murein units (uncrosslinked, middle of chain) <=> D-Alanine + two linked disacharide pentapeptide and tetrapeptide murein units (uncrosslinked, middle of chain)  (cytosol)
   Genes: NC_012781_1_1998 or NC_012781_1_1999 or NC_012781_1_2792 or NC_012781_1_611

2. murein D,D-carboxypeptidase (murein5px4p) (periplasm) (rxn08890_c0), EC 3.4.16.4
   D-Alanine + two disacharide linked murein units, tetrapeptide corsslinked tetrapeptide (A2pm->D-ala) (middle of chain) => H2O + two disacharide linked murein units, pentapeptide crosslinked tetrapeptide (A2pm->D-ala) (middle of chain)  (cytosol)
   Genes: NC_012781_1_1998 or NC_012781_1_1999 or NC_012781_1_2792 or NC_012781_1_611

3. murein D,D-carboxypeptidase (murein5px4px4p) (periplasm) (rxn08891_c0), EC 3.4.16.4
   D-Alanine + three disacharide linked murein units (tetrapeptide crosslinked tetrapeptide (A2pm->D-ala) & tetrapeptide corsslinked tetrapeptide (A2pm->D-ala)) (middle of chain) => H2O + three disacharide linked murein units (pentapeptide crosslinked tetrapeptide (A2pm->D-ala) tetrapeptide corsslinked tetrapeptide (A2pm->D-ala)) (middle of chain)  (cytosol)
   Genes: NC_012781_1_1998 or NC_012781_1_1999 or NC_012781_1_2792 or NC_012781_1_611

4. murein D,D-carboxypeptidase (murein5p4p) (periplasm) (rxn08893_c0), EC 3.4.16.4
   H2O + two linked disacharide pentapeptide and tetrapeptide murein units (uncrosslinked, middle of chain) <=> D-Alanine + two linked disacharide tetrapeptide murein units (uncrosslinked, middle of chain)  (cytosol)
   Genes: NC_012781_1_1998 or NC_012781_1_1999 or NC_012781_1_2792 or NC_012781_1_611

5. murein D,D-carboxypeptidase (murein5p3p) (periplasm) (rxn08894_c0), EC 3.4.16.4
   H2O + two linked disacharide pentapeptide and tripeptide murein units (uncrosslinked, middle of chain) <=> D-Alanine + two linked disacharide tetrapeptide and tripeptide murein units (uncrosslinked, middle of chain)  (cytosol)
   Genes: NC_012781_1_1998 or NC_012781_1_1999 or NC_012781_1_2792 or NC_012781_1_611